Biosynthesis of amino acids - Herpetosiphon aurantiacus
KEGG pathway hau01230
Organism: Herpetosiphon aurantiacus (Prokaryotes > Bacteria > Chloroflexota > Herpetosiphon)
The steps and any description are KEGG's general ones. This genome's genes are matched to them by orthology.
Class: Pathway map

[Valine/isoleucine biosynthesis, pyruvate => valine / 2-oxobutanoate => isoleucine (module M00019, complete in this genome)]
1) Pyruvate => (S)-2-Acetolactate. (S)-2-Acetolactate + CO2 <=> 2 Pyruvate (R00226, EC 2.2.1.6). Catalysed by acetolactate synthase I/II/III large subunit: Haur_4449; acetolactate synthase I/III small subunit: Haur_4448.
2) (S)-2-Acetolactate <=> 3-Hydroxy-3-methyl-2-oxobutanoic acid (R05071, EC 1.1.1.86). Catalysed by ketol-acid reductoisomerase: Haur_4447.
3) 3-Hydroxy-3-methyl-2-oxobutanoic acid => (R)-2,3-Dihydroxy-3-methylbutanoate. (R)-2,3-Dihydroxy-3-methylbutanoate + NADP+ <=> 3-Hydroxy-3-methyl-2-oxobutanoic acid + NADPH + H+ (R04440, EC 1.1.1.86). Catalysed by ketol-acid reductoisomerase: Haur_4447.
  Alternative to steps 2-3: (S)-2-Acetolactate => (R)-2,3-Dihydroxy-3-methylbutanoate. (R)-2,3-Dihydroxy-3-methylbutanoate + NADP+ <=> (S)-2-Acetolactate + NADPH + H+ (R04439, EC 1.1.1.86). Catalysed by ketol-acid reductoisomerase: Haur_4447.
4) (R)-2,3-Dihydroxy-3-methylbutanoate => 3-Methyl-2-oxobutanoic acid. (R)-2,3-Dihydroxy-3-methylbutanoate <=> 3-Methyl-2-oxobutanoic acid + H2O (R04441, EC 4.2.1.9). Catalysed by dihydroxy-acid dehydratase: Haur_4450.
5) 3-Methyl-2-oxobutanoic acid <=> L-Valine. L-Valine + 2-Oxoglutarate <=> 3-Methyl-2-oxobutanoic acid + L-Glutamate (R01214, EC 2.6.1.42). Catalysed by branched-chain amino acid aminotransferase: Haur_3362, Haur_4443.
6) New starting compound: 2-Oxobutanoate => (S)-2-Aceto-2-hydroxybutanoate. Pyruvate + 2-Oxobutanoate <=> (S)-2-Aceto-2-hydroxybutanoate + CO2 (R08648, EC 2.2.1.6). Catalysed by acetolactate synthase I/II/III large subunit: Haur_4449; acetolactate synthase I/III small subunit: Haur_4448.
7) (S)-2-Aceto-2-hydroxybutanoate <=> (R)-3-Hydroxy-3-methyl-2-oxopentanoate (R05069, EC 1.1.1.86). Catalysed by ketol-acid reductoisomerase: Haur_4447.
8) (R)-3-Hydroxy-3-methyl-2-oxopentanoate => (R)-2,3-Dihydroxy-3-methylpentanoate. (R)-2,3-Dihydroxy-3-methylpentanoate + NADP+ <=> (R)-3-Hydroxy-3-methyl-2-oxopentanoate + NADPH + H+ (R05068, EC 1.1.1.86). Catalysed by ketol-acid reductoisomerase: Haur_4447.
9) (R)-2,3-Dihydroxy-3-methylpentanoate => (S)-3-Methyl-2-oxopentanoic acid. (R)-2,3-Dihydroxy-3-methylpentanoate <=> (S)-3-Methyl-2-oxopentanoic acid + H2O (R05070, EC 4.2.1.9). Catalysed by dihydroxy-acid dehydratase: Haur_4450.
10) (S)-3-Methyl-2-oxopentanoic acid <=> L-Isoleucine. L-Isoleucine + 2-Oxoglutarate <=> (S)-3-Methyl-2-oxopentanoic acid + L-Glutamate (R02199, EC 2.6.1.42). Catalysed by branched-chain amino acid aminotransferase: Haur_3362, Haur_4443.

[Methionine biosynthesis, aspartate => homoserine => methionine (module M00017, complete in this genome)]
1) L-Aspartate => 4-Phospho-L-aspartate. ATP + L-Aspartate <=> ADP + 4-Phospho-L-aspartate (R00480, EC 2.7.2.4). Catalysed by aspartate kinase: Haur_4508.
2) 4-Phospho-L-aspartate => L-Aspartate 4-semialdehyde. L-Aspartate 4-semialdehyde + Orthophosphate + NADP+ <=> 4-Phospho-L-aspartate + NADPH + H+ (R02291, EC 1.2.1.11). Catalysed by aspartate-semialdehyde dehydrogenase: Haur_4196.
3) L-Aspartate 4-semialdehyde => L-Homoserine. L-Homoserine + NAD+ <=> L-Aspartate 4-semialdehyde + NADH + H+ (R01773, EC 1.1.1.3). Catalysed by homoserine dehydrogenase: Haur_1101. Alternatively: L-Homoserine + NADP+ <=> L-Aspartate 4-semialdehyde + NADPH + H+ (R01775, EC 1.1.1.3). Catalysed by homoserine dehydrogenase: Haur_1101.
4) L-Homoserine => O-Succinyl-L-homoserine. Succinyl-CoA + L-Homoserine <=> CoA + O-Succinyl-L-homoserine (R01777, EC 2.3.1.46). Catalysed by homoserine O-acetyltransferase/O-succinyltransferase: Haur_0929.
5) O-Succinyl-L-homoserine => L-Cystathionine. O-Succinyl-L-homoserine + L-Cysteine <=> L-Cystathionine + Succinate (R03260, EC 2.5.1.48). Catalysed by cystathionine gamma-synthase: Haur_0506, Haur_2807, Haur_4016.
6) From the product of step 3: L-Homoserine => O-Phospho-L-homoserine. ATP + L-Homoserine <=> ADP + O-Phospho-L-homoserine (R01771, EC 2.7.1.39). Catalysed by homoserine kinase type II: Haur_0505.
7) O-Phospho-L-homoserine => L-Cystathionine. Reaction R13363. No gene is listed for this step.
8) L-Cystathionine => L-Homocysteine. L-Cystathionine + H2O <=> L-Homocysteine + Ammonia + Pyruvate (R01286, EC 4.4.1.13). Catalysed by cysteine-S-conjugate beta-lyase: Haur_2804.
9) L-Homocysteine => L-Methionine. 5-Methyltetrahydrofolate + L-Homocysteine <=> Tetrahydrofolate + L-Methionine (R00946, EC 2.1.1.13). Catalysed by 5-methyltetrahydrofolate--homocysteine methyltransferase: Haur_2544; methionine synthase / methylenetetrahydrofolate reductase (NADH): Haur_3632. Alternatively: 5-Methyltetrahydropteroyltri-L-glutamate + L-Homocysteine <=> Tetrahydropteroyltri-L-glutamate + L-Methionine (R04405, EC 2.1.1.14). Catalysed by 5-methyltetrahydropteroyltriglutamate--homocysteine methyltransferase: Haur_2573.

[Histidine biosynthesis, PRPP => histidine (module M00026, complete in this genome)]
1) 5-Phospho-alpha-D-ribose 1-diphosphate => 1-(5-Phospho-D-ribosyl)-ATP. 1-(5-Phospho-D-ribosyl)-ATP + Diphosphate <=> ATP + 5-Phospho-alpha-D-ribose 1-diphosphate (R01071, EC 2.4.2.17). Catalysed by ATP phosphoribosyltransferase: Haur_2634.
2) 1-(5-Phospho-D-ribosyl)-ATP => Phosphoribosyl-AMP. 1-(5-Phospho-D-ribosyl)-ATP + H2O <=> Phosphoribosyl-AMP + Diphosphate (R04035, EC 3.6.1.31). Catalysed by phosphoribosyl-AMP cyclohydrolase / phosphoribosyl-ATP pyrophosphohydrolase: Haur_2745.
3) Phosphoribosyl-AMP => 5-(5-Phospho-D-ribosylaminoformimino)-1-(5-phosphoribosyl)-imidazole-4-carboxamide. Phosphoribosyl-AMP + H2O <=> 5-(5-Phospho-D-ribosylaminoformimino)-1-(5-phosphoribosyl)-imidazole-4-carboxamide (R04037, EC 3.5.4.19). Catalysed by phosphoribosyl-AMP cyclohydrolase / phosphoribosyl-ATP pyrophosphohydrolase: Haur_2745.
4) 5-(5-Phospho-D-ribosylaminoformimino)-1-(5-phosphoribosyl)-imidazole-4-carboxamide <=> N-(5'-Phospho-D-1'-ribulosylformimino)-5-amino-1-(5''-phospho-D-ribosyl)-4-imidazolecarboxamide (R04640, EC 5.3.1.16). Catalysed by phosphoribosylformimino-5-aminoimidazole carboxamide ribotide isomerase: Haur_0156.
5) N-(5'-Phospho-D-1'-ribulosylformimino)-5-amino-1-(5''-phospho-D-ribosyl)-4-imidazolecarboxamide => D-erythro-1-(Imidazol-4-yl)glycerol 3-phosphate. N-(5'-Phospho-D-1'-ribulosylformimino)-5-amino-1-(5''-phospho-D-ribosyl)-4-imidazolecarboxamide + L-Glutamine <=> D-erythro-1-(Imidazol-4-yl)glycerol 3-phosphate + 1-(5'-Phosphoribosyl)-5-amino-4-imidazolecarboxamide + L-Glutamate (R04558, EC 4.3.2.10). Catalysed by imidazole glycerol-phosphate synthase subunit HisF: Haur_0158; imidazole glycerol-phosphate synthase subunit HisH: Haur_0155.
6) D-erythro-1-(Imidazol-4-yl)glycerol 3-phosphate => 3-(Imidazol-4-yl)-2-oxopropyl phosphate. D-erythro-1-(Imidazol-4-yl)glycerol 3-phosphate <=> 3-(Imidazol-4-yl)-2-oxopropyl phosphate + H2O (R03457, EC 4.2.1.19). Catalysed by imidazoleglycerol-phosphate dehydratase: Haur_4667.
7) 3-(Imidazol-4-yl)-2-oxopropyl phosphate => L-Histidinol phosphate. L-Histidinol phosphate + 2-Oxoglutarate <=> 3-(Imidazol-4-yl)-2-oxopropyl phosphate + L-Glutamate (R03243, EC 2.6.1.9). Catalysed by histidinol-phosphate aminotransferase: Haur_4535.
8) L-Histidinol phosphate => L-Histidinol. L-Histidinol phosphate + H2O <=> L-Histidinol + Orthophosphate (R03013, EC 3.1.3.15). Catalysed by histidinol-phosphatase: Haur_4319.
9) L-Histidinol => L-Histidinal. L-Histidinol + NAD+ <=> L-Histidinal + NADH + H+ (R03012, EC 1.1.1.23). Catalysed by histidinol dehydrogenase: Haur_2013.
10) L-Histidinal => L-Histidine. L-Histidinal + H2O + NAD+ <=> L-Histidine + NADH + H+ (R01163, EC 1.1.1.23). Catalysed by histidinol dehydrogenase: Haur_2013.

[Tryptophan biosynthesis, chorismate => tryptophan (module M00023, complete in this genome)]
1) Chorismate => Anthranilate. Chorismate + Ammonia <=> Anthranilate + Pyruvate + H2O (R00985, EC 4.1.3.27). Catalysed by anthranilate synthase component I: Haur_2962; anthranilate synthase component II: Haur_0597. Alternatively: Chorismate + L-Glutamine <=> Anthranilate + Pyruvate + L-Glutamate (R00986, EC 4.1.3.27). Catalysed by anthranilate synthase component I: Haur_2962; anthranilate synthase component II: Haur_0597.
2) Anthranilate => N-(5-Phospho-D-ribosyl)anthranilate. N-(5-Phospho-D-ribosyl)anthranilate + Diphosphate <=> Anthranilate + 5-Phospho-alpha-D-ribose 1-diphosphate (R01073, EC 2.4.2.18). Catalysed by anthranilate phosphoribosyltransferase: Haur_2688.
3) N-(5-Phospho-D-ribosyl)anthranilate <=> 1-(2-Carboxyphenylamino)-1-deoxy-D-ribulose 5-phosphate (R03509, EC 5.3.1.24). Catalysed by phosphoribosylanthranilate isomerase: Haur_3240.
4) 1-(2-Carboxyphenylamino)-1-deoxy-D-ribulose 5-phosphate => Indoleglycerol phosphate. 1-(2-Carboxyphenylamino)-1-deoxy-D-ribulose 5-phosphate <=> Indoleglycerol phosphate + CO2 + H2O (R03508, EC 4.1.1.48). Catalysed by indole-3-glycerol phosphate synthase: Haur_2990.
5) Indoleglycerol phosphate => L-Tryptophan. L-Serine + Indoleglycerol phosphate <=> L-Tryptophan + D-Glyceraldehyde 3-phosphate + H2O (R02722, EC 4.2.1.20). Catalysed by tryptophan synthase alpha chain: Haur_1693; tryptophan synthase beta chain: Haur_0222.

[Glycolysis, core module involving three-carbon compounds (module M00002, complete in this genome)]
1) Glycerone phosphate <=> D-Glyceraldehyde 3-phosphate. D-Glyceraldehyde 3-phosphate <=> Glycerone phosphate (R01015, EC 5.3.1.1). Catalysed by triosephosphate isomerase (TIM): Haur_1923.
2) D-Glyceraldehyde 3-phosphate <=> 3-Phospho-D-glyceroyl phosphate. D-Glyceraldehyde 3-phosphate + Orthophosphate + NAD+ <=> 3-Phospho-D-glyceroyl phosphate + NADH + H+ (R01061, EC 1.2.1.12). Catalysed by glyceraldehyde 3-phosphate dehydrogenase (phosphorylating): Haur_4700.
3) 3-Phospho-D-glyceroyl phosphate <=> 3-Phospho-D-glycerate. ATP + 3-Phospho-D-glycerate <=> ADP + 3-Phospho-D-glyceroyl phosphate (R01512, EC 2.7.2.3). Catalysed by phosphoglycerate kinase: Haur_4845.
4) 3-Phospho-D-glycerate <=> 2-Phospho-D-glycerate. 2-Phospho-D-glycerate <=> 3-Phospho-D-glycerate (R01518, EC 5.4.2.12). Catalysed by 2,3-bisphosphoglycerate-independent phosphoglycerate mutase: Haur_0882.
5) 2-Phospho-D-glycerate <=> Phosphoenolpyruvate. 2-Phospho-D-glycerate <=> Phosphoenolpyruvate + H2O (R00658, EC 4.2.1.11). Catalysed by enolase 1/2/3: Haur_0146.
6) Phosphoenolpyruvate => Pyruvate. ATP + Pyruvate <=> ADP + Phosphoenolpyruvate (R00200, EC 2.7.1.40). Catalysed by pyruvate kinase: Haur_2602.

[Ornithine biosynthesis, glutamate => ornithine (module M00028, complete in this genome)]
1) L-Glutamate => N-Acetyl-L-glutamate. Acetyl-CoA + L-Glutamate <=> CoA + N-Acetyl-L-glutamate (R00259, EC 2.3.1.1). Catalysed by amino-acid N-acetyltransferase: Haur_4141; glutamate N-acetyltransferase / amino-acid N-acetyltransferase: Haur_3702, Haur_4139.
2) N-Acetyl-L-glutamate => N-Acetyl-L-glutamate 5-phosphate. ATP + N-Acetyl-L-glutamate <=> ADP + N-Acetyl-L-glutamate 5-phosphate (R02649, EC 2.7.2.8). Catalysed by acetylglutamate kinase: Haur_0147, Haur_4143.
3) N-Acetyl-L-glutamate 5-phosphate => N-Acetyl-L-glutamate 5-semialdehyde. N-Acetyl-L-glutamate 5-semialdehyde + Orthophosphate + NADP+ <=> N-Acetyl-L-glutamate 5-phosphate + NADPH + H+ (R03443, EC 1.2.1.38). Catalysed by N-acetyl-gamma-glutamyl-phosphate reductase: Haur_4144.
4) N-Acetyl-L-glutamate 5-semialdehyde => N-Acetylornithine. N-Acetylornithine + 2-Oxoglutarate <=> N-Acetyl-L-glutamate 5-semialdehyde + L-Glutamate (R02283, EC 2.6.1.11). Catalysed by acetylornithine/N-succinyldiaminopimelate aminotransferase: Haur_4554.
5) N-Acetylornithine => L-Ornithine. N-Acetylornithine + L-Glutamate <=> L-Ornithine + N-Acetyl-L-glutamate (R02282, EC 2.3.1.35). Catalysed by glutamate N-acetyltransferase / amino-acid N-acetyltransferase: Haur_3702, Haur_4139.

[Lysine biosynthesis, mediated by LysW, 2-aminoadipate => lysine (module M00031, complete in this genome)]
1) L-2-Aminoadipate => LysW-gamma-L-alpha-aminoadipate. L-2-Aminoadipate + alpha-Aminoadipate carrier protein LysW + ATP <=> LysW-gamma-L-alpha-aminoadipate + ADP + Orthophosphate (R09775, EC 6.3.2.43). Catalysed by [lysine-biosynthesis-protein LysW]---L-2-aminoadipate ligase: Haur_3306.
2) LysW-gamma-L-alpha-aminoadipate => LysW-gamma-L-alpha-aminoadipyl 6-phosphate. LysW-gamma-L-alpha-aminoadipate + ATP <=> LysW-gamma-L-alpha-aminoadipyl 6-phosphate + ADP (R09776, EC 2.7.2.17). Catalysed by [amino group carrier protein]-L-2-aminoadipate/L-glutamate 6-kinase: Haur_3308.
3) LysW-gamma-L-alpha-aminoadipyl 6-phosphate => LysW-gamma-L-alpha-aminoadipate 6-semialdehyde. LysW-gamma-L-alpha-aminoadipyl 6-phosphate + NADPH + H+ <=> LysW-gamma-L-alpha-aminoadipate 6-semialdehyde + NADP+ + Orthophosphate (R09777, EC 1.2.1.103). Catalysed by [amino group carrier protein]-6-phospho-L-2-aminoadipate/5-phospho-L-glutamate reductase: Haur_3307.
4) LysW-gamma-L-alpha-aminoadipate 6-semialdehyde => LysW-gamma-L-lysine. LysW-gamma-L-alpha-aminoadipate 6-semialdehyde + L-Glutamate <=> LysW-gamma-L-lysine + 2-Oxoglutarate (R09778, EC 2.6.1.118). Catalysed by [amino-group carrier protein]-gamma-(L-lysyl/L-ornithyl)-L-glutamate aminotransferase: Haur_3309.
5) LysW-gamma-L-lysine => L-Lysine. LysW-gamma-L-lysine + H2O <=> L-Lysine + alpha-Aminoadipate carrier protein LysW (R09779, EC 3.5.1.130). Catalysed by [amino group carrier protein]-lysine/ornithine hydrolase: Haur_3310.

[Lysine biosynthesis, 2-oxoglutarate => 2-oxoadipate (module M00433, complete in this genome)]
1) 2-Oxoglutarate + Acetyl-CoA => (R)-2-Hydroxybutane-1,2,4-tricarboxylate. Acetyl-CoA + H2O + 2-Oxoglutarate <=> (R)-2-Hydroxybutane-1,2,4-tricarboxylate + CoA (R00271, EC 2.3.3.14). Catalysed by homocitrate synthase: Haur_3301.
2) (R)-2-Hydroxybutane-1,2,4-tricarboxylate => (Z)-But-1-ene-1,2,4-tricarboxylate. (R)-2-Hydroxybutane-1,2,4-tricarboxylate <=> (Z)-But-1-ene-1,2,4-tricarboxylate + H2O (R03444, EC 4.2.1.114). Catalysed by methanogen homoaconitase large subunit: Haur_3302; methanogen homoaconitase small subunit: Haur_3303.
3) (Z)-But-1-ene-1,2,4-tricarboxylate => Homoisocitrate. Homoisocitrate <=> (Z)-But-1-ene-1,2,4-tricarboxylate + H2O (R04371, EC 4.2.1.114). Catalysed by methanogen homoaconitase large subunit: Haur_3302; methanogen homoaconitase small subunit: Haur_3303.
  Alternative to steps 2-3: (R)-2-Hydroxybutane-1,2,4-tricarboxylate <=> Homoisocitrate (R09720, EC 4.2.1.114). Catalysed by methanogen homoaconitase large subunit: Haur_3302; methanogen homoaconitase small subunit: Haur_3303.
4) Homoisocitrate => 2-Oxoadipate. Homoisocitrate + NAD+ <=> 2-Oxoadipate + CO2 + NADH + H+ (R01934, EC 1.1.1.87). Catalysed by homoisocitrate dehydrogenase: Haur_3304.

[Pentose phosphate pathway, non-oxidative phase, fructose-6P => ribose-5P (module M00007, complete in this genome)]
1) D-Fructose 6-phosphate + D-Glyceraldehyde 3-phosphate <=> D-Erythrose 4-phosphate + D-Xylulose 5-phosphate (R01067, EC 2.2.1.1). Catalysed by transketolase: Haur_0487.
2) D-Erythrose 4-phosphate + D-Fructose 6-phosphate <=> Sedoheptulose 7-phosphate + D-Glyceraldehyde 3-phosphate. Sedoheptulose 7-phosphate + D-Glyceraldehyde 3-phosphate <=> D-Erythrose 4-phosphate + D-Fructose 6-phosphate (R08575, EC 2.2.1.2). Catalysed by transaldolase: Haur_4411.
3) Sedoheptulose 7-phosphate + D-Glyceraldehyde 3-phosphate <=> D-Ribose 5-phosphate + D-Xylulose 5-phosphate (R01641, EC 2.2.1.1). Catalysed by transketolase: Haur_0487.
4) D-Xylulose 5-phosphate <=> D-Ribulose 5-phosphate. D-Ribulose 5-phosphate <=> D-Xylulose 5-phosphate (R01529, EC 5.1.3.1). Catalysed by ribulose-phosphate 3-epimerase: Haur_2292.
5) D-Ribulose 5-phosphate <=> D-Ribose 5-phosphate. D-Ribose 5-phosphate <=> D-Ribulose 5-phosphate (R01056, EC 5.3.1.6). Catalysed by ribose 5-phosphate isomerase B: Haur_0488.

[Serine biosynthesis, glycerate-3P => serine (module M00020, complete in this genome)]
1) 3-Phospho-D-glycerate <=> 3-Phosphonooxypyruvate. 3-Phospho-D-glycerate + NAD+ <=> 3-Phosphonooxypyruvate + NADH + H+ (R01513, EC 1.1.1.95). Catalysed by D-3-phosphoglycerate dehydrogenase / 2-oxoglutarate reductase: Haur_1084.
2) 3-Phosphonooxypyruvate <=> O-Phospho-L-serine. O-Phospho-L-serine + 2-Oxoglutarate <=> 3-Phosphonooxypyruvate + L-Glutamate (R04173, EC 2.6.1.52). Catalysed by phosphoserine aminotransferase: Haur_1719.
3) O-Phospho-L-serine => L-Serine. O-Phospho-L-serine + H2O <=> L-Serine + Orthophosphate (R00582, EC 3.1.3.3). Catalysed by phosphoserine phosphatase: Haur_2470.

[Citrate cycle, first carbon oxidation, oxaloacetate => 2-oxoglutarate (module M00010, complete in this genome)]
1) Oxaloacetate + Acetyl-CoA => Citrate. Citrate + CoA <=> Acetyl-CoA + H2O + Oxaloacetate (R00351, EC 2.3.3.1, 2.3.3.5). Catalysed by citrate synthase: Haur_2007, Haur_2031, Haur_4145, Haur_4146.
2) Citrate => Isocitrate. Citrate <=> cis-Aconitate + H2O (R01325, EC 4.2.1.3). Catalysed by aconitate hydratase: Haur_2029, Haur_4105. Then: Isocitrate <=> cis-Aconitate + H2O (R01900, EC 4.2.1.3). Catalysed by aconitate hydratase: Haur_2029, Haur_4105. Alternatively: Citrate <=> Isocitrate (R01324, EC 4.2.1.3). Catalysed by aconitate hydratase: Haur_2029, Haur_4105.
3) Isocitrate => 2-Oxoglutarate. Isocitrate + NAD+ <=> 2-Oxoglutarate + CO2 + NADH + H+ (R00709, EC 1.1.1.41). Catalysed by isocitrate dehydrogenase (NAD+): Haur_0133, Haur_1453.

[Proline biosynthesis, glutamate => proline (module M00015, complete in this genome)]
1) L-Glutamate => L-Glutamyl 5-phosphate. ATP + L-Glutamate <=> ADP + L-Glutamyl 5-phosphate (R00239, EC 2.7.2.11). Catalysed by glutamate 5-kinase: Haur_3206.
2) L-Glutamyl 5-phosphate => L-Glutamate 5-semialdehyde. L-Glutamate 5-semialdehyde + Orthophosphate + NADP+ <=> L-Glutamyl 5-phosphate + NADPH + H+ (R03313, EC 1.2.1.41). Catalysed by glutamate-5-semialdehyde dehydrogenase: Haur_3208.
3) L-Glutamate 5-semialdehyde => (S)-1-Pyrroline-5-carboxylate. L-Glutamate 5-semialdehyde <=> (S)-1-Pyrroline-5-carboxylate + H2O (R03314). Non-enzymatic.
4) (S)-1-Pyrroline-5-carboxylate => L-Proline. L-Proline + NADP+ <=> (S)-1-Pyrroline-5-carboxylate + NADPH + H+ (R01251, EC 1.5.1.2). Catalysed by pyrroline-5-carboxylate reductase: Haur_3564.

[Arginine biosynthesis, ornithine => arginine (module M00844, complete in this genome)]
1) Carbamoyl phosphate + L-Ornithine => L-Citrulline. Carbamoyl phosphate + L-Ornithine <=> Orthophosphate + L-Citrulline (R01398, EC 2.1.3.3). Catalysed by ornithine carbamoyltransferase: Haur_4137.
2) L-Citrulline + L-Aspartate => N-(L-Arginino)succinate. ATP + L-Citrulline + L-Aspartate <=> AMP + Diphosphate + N-(L-Arginino)succinate (R01954, EC 6.3.4.5). Catalysed by argininosuccinate synthase: Haur_4140.
3) N-(L-Arginino)succinate => L-Arginine + Fumarate. N-(L-Arginino)succinate <=> Fumarate + L-Arginine (R01086, EC 4.3.2.1). Catalysed by argininosuccinate lyase: Haur_4138.

[Cysteine biosynthesis, serine => cysteine (module M00021, complete in this genome)]
1) L-Serine => O-Acetyl-L-serine. L-Serine + Acetyl-CoA <=> O-Acetyl-L-serine + CoA (R00586, EC 2.3.1.30). Catalysed by serine O-acetyltransferase: Haur_3107, Haur_5090.
2) O-Acetyl-L-serine + Hydrogen sulfide => L-Cysteine. O-Acetyl-L-serine + Hydrogen sulfide <=> L-Cysteine + Acetate (R00897, EC 2.5.1.47). Catalysed by cysteine synthase: Haur_3334.

[Shikimate pathway, phosphoenolpyruvate + erythrose-4P => chorismate (module M00022, partly present)]
1) Phosphoenolpyruvate + D-Erythrose 4-phosphate => 2-Dehydro-3-deoxy-D-arabino-heptonate 7-phosphate. Phosphoenolpyruvate + D-Erythrose 4-phosphate + H2O <=> 2-Dehydro-3-deoxy-D-arabino-heptonate 7-phosphate + Orthophosphate (R01826, EC 2.5.1.54). Catalysed by 3-deoxy-7-phosphoheptulonate synthase: Haur_1801, Haur_2653, Haur_3977, Haur_4179.
2) 2-Dehydro-3-deoxy-D-arabino-heptonate 7-phosphate => 3-Dehydroquinate. 2-Dehydro-3-deoxy-D-arabino-heptonate 7-phosphate <=> 3-Dehydroquinate + Orthophosphate (R03083, EC 4.2.3.4). Catalysed by 3-dehydroquinate synthase: Haur_1553; shikimate kinase / 3-dehydroquinate synthase: Haur_0266.
3) 3-Dehydroquinate => 3-Dehydroshikimate. 3-Dehydroquinate <=> 3-Dehydroshikimate + H2O (R03084, EC 4.2.1.10). Catalysed by 3-dehydroquinate dehydratase II: Haur_2973.
4) 3-Dehydroshikimate => Shikimate. Reaction R02413. No gene is listed for this step.
5) Shikimate => Shikimate 3-phosphate. ATP + Shikimate <=> ADP + Shikimate 3-phosphate (R02412, EC 2.7.1.71). Catalysed by shikimate kinase: Haur_1018; shikimate kinase / 3-dehydroquinate synthase: Haur_0266.
6) Shikimate 3-phosphate => 5-O-(1-Carboxyvinyl)-3-phosphoshikimate. Phosphoenolpyruvate + Shikimate 3-phosphate <=> Orthophosphate + 5-O-(1-Carboxyvinyl)-3-phosphoshikimate (R03460, EC 2.5.1.19). Catalysed by 3-phosphoshikimate 1-carboxyvinyltransferase: Haur_0970.
7) 5-O-(1-Carboxyvinyl)-3-phosphoshikimate => Chorismate. 5-O-(1-Carboxyvinyl)-3-phosphoshikimate <=> Chorismate + Orthophosphate (R01714, EC 4.2.3.5). Catalysed by chorismate synthase: Haur_4081.

[Lysine biosynthesis, succinyl-DAP pathway, aspartate => lysine (module M00016, partly present)]
1) L-Aspartate => 4-Phospho-L-aspartate. Reaction R00480 (Haur_4508), as in step 1 of module M00017.
2) 4-Phospho-L-aspartate => L-Aspartate 4-semialdehyde. Reaction R02291 (Haur_4196), as in step 2 of module M00017.
3) L-Aspartate 4-semialdehyde => (2S,4S)-4-Hydroxy-2,3,4,5-tetrahydrodipicolinate. Reaction R10147. No gene is listed for this step.
4) (2S,4S)-4-Hydroxy-2,3,4,5-tetrahydrodipicolinate => 2,3,4,5-Tetrahydrodipicolinate. 2,3,4,5-Tetrahydrodipicolinate + NAD+ + H2O <=> (2S,4S)-4-Hydroxy-2,3,4,5-tetrahydrodipicolinate + NADH + H+ (R04198, EC 1.17.1.8). Catalysed by 4-hydroxy-tetrahydrodipicolinate reductase: Haur_3680. Alternatively: 2,3,4,5-Tetrahydrodipicolinate + NADP+ + H2O <=> (2S,4S)-4-Hydroxy-2,3,4,5-tetrahydrodipicolinate + NADPH + H+ (R04199, EC 1.17.1.8). Catalysed by 4-hydroxy-tetrahydrodipicolinate reductase: Haur_3680.
5) 2,3,4,5-Tetrahydrodipicolinate => N-Succinyl-2-L-amino-6-oxoheptanedioate. Reaction R04365. No gene is listed for this step.
6) N-Succinyl-2-L-amino-6-oxoheptanedioate => N-Succinyl-LL-2,6-diaminoheptanedioate. N-Succinyl-LL-2,6-diaminoheptanedioate + 2-Oxoglutarate <=> N-Succinyl-2-L-amino-6-oxoheptanedioate + L-Glutamate (R04475, EC 2.6.1.17). Catalysed by acetylornithine/N-succinyldiaminopimelate aminotransferase: Haur_4554.
7) N-Succinyl-LL-2,6-diaminoheptanedioate => LL-2,6-Diaminoheptanedioate. Reaction R02734. No gene is listed for this step.
8) LL-2,6-Diaminoheptanedioate => meso-2,6-Diaminoheptanedioate. Reaction R02735. No gene is listed for this step.
9) meso-2,6-Diaminoheptanedioate => L-Lysine. meso-2,6-Diaminoheptanedioate <=> L-Lysine + CO2 (R00451, EC 4.1.1.20). Catalysed by diaminopimelate decarboxylase: Haur_0013.

[Ornithine biosynthesis, mediated by LysW, glutamate => ornithine (module M00763, partly present)]
1) L-Glutamate => LysW-L-glutamate. Reaction R10929. No gene is listed for this step.
2) LysW-L-glutamate => LysW-L-glutamyl 5-phosphate. LysW-L-glutamate + ATP <=> LysW-L-glutamyl 5-phosphate + ADP (R10930, EC 2.7.2.19). Catalysed by [amino group carrier protein]-L-2-aminoadipate/L-glutamate 6-kinase: Haur_3308.
3) LysW-L-glutamyl 5-phosphate => LysW-L-glutamate 5-semialdehyde. LysW-L-glutamyl 5-phosphate + NADPH + H+ <=> LysW-L-glutamate 5-semialdehyde + NADP+ + Orthophosphate (R10931, EC 1.2.1.106). Catalysed by [amino group carrier protein]-6-phospho-L-2-aminoadipate/5-phospho-L-glutamate reductase: Haur_3307.
4) LysW-L-glutamate 5-semialdehyde => LysW-L-ornithine. LysW-L-glutamate 5-semialdehyde + L-Glutamate <=> LysW-L-ornithine + 2-Oxoglutarate (R10932, EC 2.6.1.-). Catalysed by [amino-group carrier protein]-gamma-(L-lysyl/L-ornithyl)-L-glutamate aminotransferase: Haur_3309.
5) LysW-L-ornithine => L-Ornithine. LysW-L-ornithine + H2O <=> L-Ornithine + alpha-Aminoadipate carrier protein LysW (R10933, EC 3.5.1.132). Catalysed by [amino group carrier protein]-lysine/ornithine hydrolase: Haur_3310.

[Phenylalanine biosynthesis, chorismate => phenylpyruvate => phenylalanine (module M00024, partly present)]
1) Chorismate <=> Prephenate (R01715, EC 5.4.99.5). Catalysed by chorismate mutase: Haur_4180.
2) Prephenate => Phenylpyruvate. Prephenate <=> Phenylpyruvate + H2O + CO2 (R01373, EC 4.2.1.51). Catalysed by prephenate dehydratase: Haur_4445.
3) Phenylpyruvate => L-Phenylalanine. L-Phenylalanine + 2-Oxoglutarate <=> Phenylpyruvate + L-Glutamate (R00694, EC 2.6.1.1, 2.6.1.9). Catalysed by aspartate aminotransferase: Haur_3670; histidinol-phosphate aminotransferase: Haur_4535.

[Tyrosine biosynthesis, chorismate => HPP => tyrosine (module M00025, partly present)]
1) Chorismate => Prephenate. Reaction R01715 (Haur_4180), as in step 1 of module M00024.
2) Prephenate => 3-(4-Hydroxyphenyl)pyruvate. Prephenate + NAD+ <=> 3-(4-Hydroxyphenyl)pyruvate + CO2 + NADH + H+ (R01728, EC 1.3.1.12). Catalysed by prephenate dehydrogenase: Haur_4079.
3) 3-(4-Hydroxyphenyl)pyruvate => L-Tyrosine. L-Tyrosine + 2-Oxoglutarate <=> 3-(4-Hydroxyphenyl)pyruvate + L-Glutamate (R00734, EC 2.6.1.1, 2.6.1.9). Catalysed by aspartate aminotransferase: Haur_3670; histidinol-phosphate aminotransferase: Haur_4535.

[Isoleucine biosynthesis, pyruvate => 2-oxobutanoate (module M00535, partly present)]
1) Pyruvate => (R)-2-Methylmalate. Reaction R07399. No gene is listed for this step.
2) (R)-2-Methylmalate => 2-Methylmaleate. (R)-2-Methylmalate <=> 2-Methylmaleate + H2O (R03896, EC 4.2.1.35). Catalysed by 3-isopropylmalate/(R)-2-methylmalate dehydratase large subunit: Haur_4441; 3-isopropylmalate/(R)-2-methylmalate dehydratase small subunit: Haur_4440.
3) 2-Methylmaleate => D-erythro-3-Methylmalate. 2-Methylmaleate + H2O <=> D-erythro-3-Methylmalate (R03898, EC 4.2.1.35). Catalysed by 3-isopropylmalate/(R)-2-methylmalate dehydratase large subunit: Haur_4441; 3-isopropylmalate/(R)-2-methylmalate dehydratase small subunit: Haur_4440.
4) D-erythro-3-Methylmalate => 2-Oxobutanoate. 2-Oxobutanoate + CO2 + NADH + H+ <=> D-erythro-3-Methylmalate + NAD+ (R00994, EC 1.1.1.85). Catalysed by 3-isopropylmalate dehydrogenase: Haur_4439.

[Further reactions]
  L-Threonine => 2-Oxobutanoate. L-Threonine <=> 2-Oxobutanoate + Ammonia (R00996, EC 4.3.1.19). Catalysed by threonine dehydratase: Haur_0952.
  L-Methionine => S-Adenosyl-L-methionine. Orthophosphate + Diphosphate + S-Adenosyl-L-methionine <=> ATP + L-Methionine + H2O (R00177, EC 2.5.1.6). Catalysed by S-adenosylmethionine synthetase: Haur_2353.
  L-Arginine => L-Ornithine + Urea. L-Arginine + H2O <=> L-Ornithine + Urea (R00551, EC 3.5.3.1). Catalysed by arginase: Haur_1230.
  O-Phospho-L-homoserine => L-Threonine. O-Phospho-L-homoserine + H2O <=> L-Threonine + Orthophosphate (R01466, EC 4.2.3.1). Catalysed by threonine synthase: Haur_1218, Haur_1568, Haur_4507.
  D-Fructose 6-phosphate <=> D-Fructose 1,6-bisphosphate. ATP + D-Fructose 6-phosphate <=> ADP + D-Fructose 1,6-bisphosphate (R00756, EC 2.7.1.11). Catalysed by 6-phosphofructokinase 1: Haur_4102; ATP-dependent phosphofructokinase / diphosphate-dependent phosphofructokinase: Haur_4499.
  D-Fructose 1,6-bisphosphate <=> D-Glyceraldehyde 3-phosphate. D-Fructose 1,6-bisphosphate <=> Glycerone phosphate + D-Glyceraldehyde 3-phosphate (R01068, EC 4.1.2.13). Catalysed by fructose-bisphosphate aldolase, class I: Haur_2944.
  L-Arogenate => L-Phenylalanine. L-Arogenate <=> L-Phenylalanine + H2O + CO2 (R00691, EC 4.2.1.51). Catalysed by prephenate dehydratase: Haur_4445.
  L-Serine + L-Homocysteine => L-Cystathionine. L-Serine + L-Homocysteine <=> L-Cystathionine + H2O (R01290, EC 4.2.1.22). Catalysed by cystathionine beta-synthase: Haur_3718.
  D-Ribose 5-phosphate => 5-Phospho-alpha-D-ribose 1-diphosphate. ATP + D-Ribose 5-phosphate <=> AMP + 5-Phospho-alpha-D-ribose 1-diphosphate (R01049, EC 2.7.6.1). Catalysed by ribose-phosphate pyrophosphokinase: Haur_2621, Haur_4488.
  L-Aspartate 4-semialdehyde => L-2,4-Diaminobutanoate. L-Glutamate + L-Aspartate 4-semialdehyde <=> 2-Oxoglutarate + L-2,4-Diaminobutanoate (R06977, EC 2.6.1.76). Catalysed by diaminobutyrate-2-oxoglutarate transaminase: Haur_2088.
  3-Methyl-2-oxobutanoic acid => alpha-Isopropylmalate. alpha-Isopropylmalate + CoA <=> Acetyl-CoA + 3-Methyl-2-oxobutanoic acid + H2O (R01213, EC 2.3.3.13). Catalysed by 2-isopropylmalate synthase: Haur_4444, Haur_4446.
  alpha-Isopropylmalate => (2R,3S)-3-Isopropylmalate. (2R,3S)-3-Isopropylmalate <=> alpha-Isopropylmalate (R10170, EC 4.2.1.33). Catalysed by 3-isopropylmalate/(R)-2-methylmalate dehydratase large subunit: Haur_4441; 3-isopropylmalate/(R)-2-methylmalate dehydratase small subunit: Haur_4440.
  (2R,3S)-3-Isopropylmalate => 4-Methyl-2-oxopentanoate. (2R,3S)-3-Isopropylmalate + NAD+ <=> 4-Methyl-2-oxopentanoate + CO2 + NADH + H+ (R10052, EC 1.1.1.85). Catalysed by 3-isopropylmalate dehydrogenase: Haur_4439.
  L-Aspartate <=> Oxaloacetate. L-Aspartate + 2-Oxoglutarate <=> Oxaloacetate + L-Glutamate (R00355, EC 2.6.1.1). Catalysed by aspartate aminotransferase: Haur_3670.
  L-Aspartate => L-Asparagine. ATP + L-Aspartate + L-Glutamine + H2O <=> AMP + Diphosphate + L-Asparagine + L-Glutamate (R00578, EC 6.3.5.4). Catalysed by asparagine synthase (glutamine-hydrolysing): Haur_3359, Haur_3584, Haur_3710, Haur_4005.
  L-Glutamate => L-Glutamine. ATP + L-Glutamate + Ammonia <=> ADP + Orthophosphate + L-Glutamine (R00253, EC 6.3.1.2). Catalysed by glutamine synthetase: Haur_1141, Haur_4032.
  L-Threonine <=> Glycine. L-Threonine <=> Glycine + Acetaldehyde (R00751, EC 4.1.2.48). Catalysed by threonine aldolase: Haur_1036.
  Glycine <=> L-Serine. 5,10-Methylenetetrahydrofolate + Glycine + H2O <=> Tetrahydrofolate + L-Serine (R00945, EC 2.1.2.1). Catalysed by glycine hydroxymethyltransferase: Haur_0851.
  L-Serine => Pyruvate. L-Serine <=> Pyruvate + Ammonia (R00220, EC 4.3.1.19). Catalysed by threonine dehydratase: Haur_0952.
  (S)-1-Pyrroline-5-carboxylate => L-Proline. L-Proline + NAD+ <=> (S)-1-Pyrroline-5-carboxylate + NADH + H+ (R01248, EC 1.5.1.2). Catalysed by pyrroline-5-carboxylate reductase: Haur_3564.
  O-Phospho-L-serine => L-Cysteine. O-Phospho-L-serine + Hydrogen sulfide <=> L-Cysteine + Orthophosphate (R07274, EC 2.5.1.47). Catalysed by cysteine synthase: Haur_3334.
  L-Phenylalanine => L-Tyrosine. Tetrahydrobiopterin + L-Phenylalanine + Oxygen <=> Dihydrobiopterin + L-Tyrosine + H2O (R01795, EC 1.14.16.1). Catalysed by phenylalanine-4-hydroxylase: Haur_3847.
  L-Histidinol => L-Histidine. L-Histidinol + 2 NAD+ + H2O <=> L-Histidine + 2 NADH + 2 H+ (R01158, EC 1.1.1.23). Catalysed by histidinol dehydrogenase: Haur_2013.
  L-Leucine <=> 4-Methyl-2-oxopentanoate. L-Leucine + 2-Oxoglutarate <=> 4-Methyl-2-oxopentanoate + L-Glutamate (R01090, EC 2.6.1.42). Catalysed by branched-chain amino acid aminotransferase: Haur_3362, Haur_4443.

[Modules complete in this genome]
  Valine/isoleucine biosynthesis, pyruvate => valine / 2-oxobutanoate => isoleucine (M00019)
  Serine biosynthesis, glycerate-3P => serine (M00020)
  Cysteine biosynthesis, serine => cysteine (M00021)
  Tryptophan biosynthesis, chorismate => tryptophan (M00023)
  Histidine biosynthesis, PRPP => histidine (M00026)
  Ornithine biosynthesis, glutamate => ornithine (M00028)
  Lysine biosynthesis, mediated by LysW, 2-aminoadipate => lysine (M00031)
  Citrate cycle, first carbon oxidation, oxaloacetate => 2-oxoglutarate (M00010)
  Glycolysis, core module involving three-carbon compounds (M00002)
  PRPP biosynthesis, ribose-5P => PRPP (M00005)
  Lysine biosynthesis, 2-oxoglutarate => 2-oxoadipate (M00433)
  Pentose phosphate pathway, non-oxidative phase, fructose-6P => ribose-5P (M00007)
  Proline biosynthesis, glutamate => proline (M00015)
  Methionine biosynthesis, aspartate => homoserine => methionine (M00017)
  Threonine biosynthesis, aspartate => homoserine => threonine (M00018)
  Isoleucine biosynthesis, threonine => 2-oxobutanoate => isoleucine (M00570)
  Leucine biosynthesis, 2-oxoisovalerate => 2-oxoisocaproate (M00432)
  Arginine biosynthesis, ornithine => arginine (M00844)
